L-arginine degradation IV (arginine decarboxylase/agmatine deiminase pathway) in an organism or community that the file does not name
Subsystem of bin_026 (David-Lee86/min-com-choc), a genome-scale metabolic model of an organism or community that the file does not name. It holds 3 reactions and 9 genes.

1. L-Arginine carboxy-lyase
   L-arginine + H+ -> agmatine + CO2  (cytosol)
   Genes: (bin_026_contig404_4740_5279_+) or (bin_026_contig177_3_488_+) or (bin_026_contig404_5269_5433_+)

2. Agmatine iminohydrolase
   H2O + agmatine -> ammonium + N-carbamoylputrescine  (cytosol)
   Genes: (bin_026_contig257_3912_4436_+) or (bin_026_contig257_3500_3889_+)

3. N-Carbamoylputrescine amidohydrolase
   2 H+ + N-carbamoylputrescine + H2O -> putrescine + CO2 + ammonium  (cytosol)
   Genes: (bin_026_contig170_3618_4367_-) or (bin_026_contig257_3229_3477_+) or (bin_026_contig257_2612_3127_+) or (bin_026_contig170_4382_4624_-)

Genes: bin_026_contig257_3912_4436_+, bin_026_contig257_3500_3889_+, bin_026_contig404_4740_5279_+, bin_026_contig177_3_488_+, bin_026_contig404_5269_5433_+, bin_026_contig170_3618_4367_-, bin_026_contig257_3229_3477_+, bin_026_contig257_2612_3127_+, bin_026_contig170_4382_4624_-